# Cardiolipin Biosynthesis CL(14:0/22:5(7Z,10Z,13Z,16Z,19Z)/16:0/16:0) (SMP0661669)

Organism: Rattus norvegicus
Category: Metabolite Pathway / Metabolic
Propagated by homology from SMP0221151

## Description
Cardiolipin (CL) is an important component of the inner mitochondrial membrane where it constitutes about 20% of the total lipid composition. It is essential for the optimal function of numerous enzymes that are involved in mitochondrial energy metabolism (Wikipedia). Cardiolipin biosynthesis occurs mainly in the mitochondria, but there also exists an alternative synthesis route for CDP-diacylglycerol that takes place in the endoplasmic reticulum. This second route may supplement this pathway. All membrane-localized enzymes are coloured dark green in the image. First, dihydroxyacetone phosphate (or glycerone phosphate) from glycolysis is used by the cytosolic enzyme glycerol-3-phosphate dehydrogenase [NAD(+)] to synthesize sn-glycerol 3-phosphate. Second, the mitochondrial outer membrane enzyme glycerol-3-phosphate acyltransferase esterifies an acyl-group to the sn-1 position of sn-glycerol 3-phosphate to form 1-acyl-sn-glycerol 3-phosphate (lysophosphatidic acid or LPA). Third, the enzyme 1-acyl-sn-glycerol-3-phosphate acyltransferase converts LPA into phosphatidic acid (PA or 1,2-diacyl-sn-glycerol 3-phosphate) by esterifying an acyl-group to the sn-2 position of the glycerol backbone. PA is then transferred to the inner mitochondrial membrane to continue cardiolipin synthesis. Fourth, magnesium-dependent phosphatidate cytidylyltransferase catalyzes the conversion of PA into CDP-diacylglycerol. Fifth, CDP-diacylglycerol--glycerol-3-phosphate 3-phosphatidyltransferase synthesizes phosphatidylglycerophosphate (PGP). Sixth, phosphatidylglycerophosphatase and protein-tyrosine phosphatase dephosphorylates PGP to form phosphatidylglycerol (PG). Last, cardiolipin synthase catalyzes the synthesis of cardiolipin by transferring a phosphatidyl group from a second CDP-diacylglycerol to PG. It requires a divalent metal cation cofactor.

## References
PMID 15057822, PMID 22673903, PMID 15489334, PMID 15632090